Pathway: Biosynthesis of nucleotide sugars - Aeromicrobium chenweiae
KEGG pathway aez01250
Organism: Aeromicrobium chenweiae (Prokaryotes > Bacteria > Actinomycetota > Aeromicrobium)
Projected from a reference pathway through KEGG orthologs, so not all of it need apply to this organism.
Class: Pathway map

## UDP-MurNAc biosynthesis, Fru-6P => UDP-MurNAc (module M00995, complete in this genome)
Step 1: D-Fructose 6-phosphate => D-Glucosamine 6-phosphate. L-Glutamine + D-Fructose 6-phosphate <=> L-Glutamate + D-Glucosamine 6-phosphate (R00768, EC 2.6.1.16). Catalysed by glutamine---fructose-6-phosphate transaminase (isomerizing): glmS (C3E78_14660).
Step 2: D-Glucosamine 6-phosphate => alpha-D-Glucosamine 1-phosphate. alpha-D-Glucosamine 1-phosphate <=> D-Glucosamine 6-phosphate (R02060, EC 5.4.2.10). Catalysed by phosphoglucosamine mutase: C3E78_14690.
Step 3: alpha-D-Glucosamine 1-phosphate => N-Acetyl-alpha-D-glucosamine 1-phosphate. Acetyl-CoA + alpha-D-Glucosamine 1-phosphate <=> CoA + N-Acetyl-alpha-D-glucosamine 1-phosphate (R05332, EC 2.3.1.157). Catalysed by bifunctional UDP-N-acetylglucosamine pyrophosphorylase / glucosamine-1-phosphate N-acetyltransferase: glmU (C3E78_03795).
Step 4: N-Acetyl-alpha-D-glucosamine 1-phosphate => UDP-N-acetyl-alpha-D-glucosamine. UTP + N-Acetyl-alpha-D-glucosamine 1-phosphate <=> Diphosphate + UDP-N-acetyl-alpha-D-glucosamine (R00416, EC 2.7.7.23). Catalysed by bifunctional UDP-N-acetylglucosamine pyrophosphorylase / glucosamine-1-phosphate N-acetyltransferase: glmU.
Step 5: UDP-N-acetyl-alpha-D-glucosamine => UDP-N-acetyl-3-(1-carboxyvinyl)-D-glucosamine. Phosphoenolpyruvate + UDP-N-acetyl-alpha-D-glucosamine <=> UDP-N-acetyl-3-(1-carboxyvinyl)-D-glucosamine + Orthophosphate (R00660, EC 2.5.1.7). Catalysed by UDP-N-acetylglucosamine 1-carboxyvinyltransferase: C3E78_09420.
Step 6: UDP-N-acetyl-3-(1-carboxyvinyl)-D-glucosamine => UDP-N-acetylmuramate. UDP-N-acetylmuramate + NAD+ <=> UDP-N-acetyl-3-(1-carboxyvinyl)-D-glucosamine + NADH + H+ (R03191, EC 1.3.1.98). Catalysed by UDP-N-acetylmuramate dehydrogenase: C3E78_15115. Alternatively: UDP-N-acetylmuramate + NADP+ <=> UDP-N-acetyl-3-(1-carboxyvinyl)-D-glucosamine + NADPH + H+ (R03192, EC 1.3.1.98). Catalysed by UDP-N-acetylmuramate dehydrogenase: C3E78_15115.

## dTDP-L-Rha biosynthesis, Glc-1P => dTDP-L-Rha (module M00793, complete in this genome)
Step 1: D-Glucose 1-phosphate => dTDP-glucose. dTTP + D-Glucose 1-phosphate <=> Diphosphate + dTDP-glucose (R02328, EC 2.7.7.24). Catalysed by glucose-1-phosphate thymidylyltransferase: rfbA (C3E78_00555).
Step 2: dTDP-glucose => dTDP-4-oxo-6-deoxy-D-glucose. dTDP-glucose <=> dTDP-4-oxo-6-deoxy-D-glucose + H2O (R06513, EC 4.2.1.46). Catalysed by dTDP-glucose 4,6-dehydratase: rfbB (C3E78_00550).
Step 3: dTDP-4-oxo-6-deoxy-D-glucose <=> dTDP-4-dehydro-beta-L-rhamnose (R06514, EC 5.1.3.13). Catalysed by dTDP-4-dehydrorhamnose 3,5-epimerase/reductase: C3E78_00545.
Step 4: dTDP-4-dehydro-beta-L-rhamnose => dTDP-L-rhamnose. dTDP-L-rhamnose + NADP+ <=> dTDP-4-dehydro-beta-L-rhamnose + NADPH + H+ (R02777, EC 1.1.1.133). Catalysed by dTDP-4-dehydrorhamnose 3,5-epimerase/reductase: C3E78_00545.

## GDP-Man biosynthesis, Fru-6P => GDP-Man (module M01000, complete in this genome)
Step 1: D-Fructose 6-phosphate <=> D-Mannose 6-phosphate. D-Mannose 6-phosphate <=> D-Fructose 6-phosphate (R00772, EC 5.3.1.8). Catalysed by mannose-6-phosphate isomerase: manA (C3E78_02670).
Step 2: D-Mannose 6-phosphate <=> D-Mannose 1-phosphate (R01818, EC 5.4.2.8). Catalysed by phosphomannomutase: C3E78_12850, C3E78_13995.
Step 3: D-Mannose 1-phosphate => GDP-mannose. GTP + D-Mannose 1-phosphate <=> Diphosphate + GDP-mannose (R00885, EC 2.7.7.13). Catalysed by mannose-1-phosphate guanylyltransferase: C3E78_02675.

## UDP-ManNAcA biosynthesis, UDP-GlcNAc => UDP-ManNAcA (module M01014, complete in this genome)
Step 1: UDP-N-acetyl-alpha-D-glucosamine <=> UDP-N-acetyl-D-mannosamine (R00420, EC 5.1.3.14). Catalysed by UDP-N-acetylglucosamine 2-epimerase (non-hydrolysing): C3E78_03875.
Step 2: UDP-N-acetyl-D-mannosamine => UDP-N-acetyl-D-mannosaminouronate. UDP-N-acetyl-D-mannosamine + 2 NAD+ + H2O <=> UDP-N-acetyl-D-mannosaminouronate + 2 NADH + 2 H+ (R03317, EC 1.1.1.336). Catalysed by UDP-N-acetyl-D-mannosaminuronic acid dehydrogenase: C3E78_03865.

## UDP-Galf biosynthesis, UDP-Glc => UDP-Galf (module M01004, complete in this genome)
Step 1: UDP-glucose <=> UDP-alpha-D-galactose (R00291, EC 5.1.3.2). Catalysed by UDP-glucose 4-epimerase: C3E78_05585, galE (C3E78_11055), C3E78_15810.
Step 2: UDP-alpha-D-galactose <=> UDP-alpha-D-galactofuranose (R00505, EC 5.4.99.9). Catalysed by UDP-galactopyranose mutase: glf (C3E78_05760).

## UDP-Glc biosynthesis, Glc => UDP-Glc (module M00549, partly present)
Step 1: alpha-D-Glucose => alpha-D-Glucose 6-phosphate. ATP + alpha-D-Glucose <=> ADP + alpha-D-Glucose 6-phosphate (R01786, EC 2.7.1.2). Catalysed by glucokinase: C3E78_07040, C3E78_07045.
Step 2: alpha-D-Glucose 6-phosphate => D-Glucose 1-phosphate. Reaction R00959. No gene is listed for this step.
Step 3: D-Glucose 1-phosphate => UDP-glucose. UTP + D-Glucose 1-phosphate <=> Diphosphate + UDP-glucose (R00289, EC 2.7.7.9). Catalysed by UTP--glucose-1-phosphate uridylyltransferase: C3E78_03580.

## Further reactions
- UDP-N-acetyl-alpha-D-glucosamine => UDP-N-acetyl-2-amino-2-deoxy-D-glucuronate. UDP-N-acetyl-alpha-D-glucosamine + 2 NAD+ + H2O <=> UDP-N-acetyl-2-amino-2-deoxy-D-glucuronate + 2 NADH + 2 H+ (R00421, EC 1.1.1.136). Catalysed by UDP-N-acetyl-D-glucosamine dehydrogenase: C3E78_02205.
- UDP-2-acetamido-3-amino-2,3-dideoxy-alpha-D-glucuronate => UDP-2,3-diacetamido-2,3-dideoxy-alpha-D-glucuronate. Acetyl-CoA + UDP-2-acetamido-3-amino-2,3-dideoxy-alpha-D-glucuronate <=> CoA + UDP-2,3-diacetamido-2,3-dideoxy-alpha-D-glucuronate (R10100, EC 2.3.1.201). Catalysed by UDP-2-acetamido-3-amino-2,3-dideoxy-glucuronate N-acetyltransferase: C3E78_03955.
- UDP-glucose => UDP-glucuronate. UDP-glucose + H2O + 2 NAD+ <=> UDP-glucuronate + 2 NADH + 2 H+ (R00286, EC 1.1.1.22). Catalysed by UDPglucose 6-dehydrogenase: C3E78_00515.
- alpha-D-Galactose => alpha-D-Galactose 1-phosphate. ATP + alpha-D-Galactose <=> ADP + alpha-D-Galactose 1-phosphate (R01092, EC 2.7.1.6). Catalysed by galactokinase: galK (C3E78_14220).
- dTDP-6-deoxy-beta-L-talose <=> dTDP-L-rhamnose (R10279, EC 5.1.3.25). Catalysed by dTDP-L-rhamnose 4-epimerase: C3E78_17170.
- alpha-D-Glucose 6-phosphate <=> D-Fructose 6-phosphate (R13199, EC 5.3.1.9). Catalysed by glucose-6-phosphate isomerase: C3E78_08260.
- UDP-glucose => UDP-6-sulfoquinovose. UDP-glucose + Sulfite <=> UDP-6-sulfoquinovose + H2O (R05775, EC 3.13.1.1). Catalysed by UDP-sulfoquinovose synthase: C3E78_09040.
- UDP-L-arabinose <=> UDP-L-arabinofuranose (R09009, EC 5.4.99.9). Catalysed by UDP-galactopyranose mutase: glf.
- D-Fructose => D-Fructose 6-phosphate. ATP + D-Fructose <=> ADP + D-Fructose 6-phosphate (R00760, EC 2.7.1.4). Catalysed by fructokinase: C3E78_17100.

## Modules complete in this genome
- dTDP-L-Rha biosynthesis, Glc-1P => dTDP-L-Rha (M00793)
- UDP-GlcNAc biosynthesis, prokaryotes, Fru-6P => UDP-GlcNAc (M00909)
- UDP-MurNAc biosynthesis, Fru-6P => UDP-MurNAc (M00995)
- UDP-ManNAcA biosynthesis, UDP-GlcNAc => UDP-ManNAcA (M01014)
- UDP-Galf biosynthesis, UDP-Glc => UDP-Galf (M01004)
- GDP-Man biosynthesis, Fru-6P => GDP-Man (M01000)
